CC (cumbof/muODE): palmitate biosynthesis II (type II fatty acid synthase)
Organism: an organism or community that the file does not name
81 reactions and 8 genes.

1. Dodecanoyl-[acyl-carrier protein]:malonyl-CoA C-acyltransferase(decarboxylating, oxoacyl- and enoyl-reducing) (rxn05324_c0), EC 1.3.1.9
   H+ + NADH + (2E)-Dodecenoyl-[acp] → NAD + Dodecanoyl-ACP  (cytosol)
   Genes: CP102277_1_603
   KEGG R04724; MetaNetX MNXR109080

2. dodecanoyl-[acyl-carrier-protein]:malonyl-[acyl-carrier-protein] C-acyltransferase (decarboxylating) (rxn05345_c0), EC 2.3.1.179, 2.3.1.41
   H+ + Dodecanoyl-ACP + Malonyl-acyl-carrierprotein- → CO2 + 3-oxotetradecanoyl-acp + ACP  (cytosol)
   Genes: CP102277_1_601 or CP102277_1_605 or CP102277_1_606
   KEGG R04726; MetaNetX MNXR109082

3. (3R)-3-Hydroxytetradecanoyl-[acyl-carrier-protein]:NADP+ oxidoreductase (rxn05342_c0), EC 1.1.1.100
   NADP + HMA ⇌ H+ + NADPH + 3-oxotetradecanoyl-acp  (cytosol)
   Genes: CP102277_1_605
   KEGG R04566; MetaNetX MNXR94944

4. Dodecanoyl-[acyl-carrier-protein] hydrolase (rxn06556_c0), EC 3.1.2.21
   H2O + Dodecanoyl-ACP → H+ + ACP + ddca  (cytosol)
   Genes: CP102277_1_1682 or CP102277_1_1992 or CP102277_1_2006 or CP102277_1_2355
   KEGG R04014; MetaNetX MNXR108591

5. (3R)-3-Hydroxybutanoyl-[acyl-carrier-protein] hydro-lyase (rxn05329_c0), EC 4.2.1.59
   (R)-3-Hydroxybutanoyl-[acyl-carrier protein] → H2O + But-2-enoyl-[acyl-carrier protein]  (cytosol)
   KEGG R04428; MetaNetX MNXR94886

6. Butyryl-[acyl-carrier protein]:malonyl-CoA C-acyltransferase(decarboxylating, oxoacyl- and enoyl-reducing) (rxn05322_c0), EC 1.3.1.9
   H+ + NADH + But-2-enoyl-[acyl-carrier protein] → NAD + Butyryl-ACP  (cytosol)
   Genes: CP102277_1_603
   KEGG R04429; MetaNetX MNXR108883

7. butyryl-[acyl-carrier protein]:malonyl-[acyl-carrier-protein] C-acyltransferase (decarboxylating) (rxn05346_c0), EC 2.3.1.179, 2.3.1.41
   H+ + Butyryl-ACP + Malonyl-acyl-carrierprotein- → CO2 + 3-Oxohexanoyl-[acp] + ACP  (cytosol)
   Genes: CP102277_1_601 or CP102277_1_605 or CP102277_1_606
   KEGG R04952; MetaNetX MNXR109245

8. (3R)-3-Hydroxyhexanoyl-[acyl-carrier-protein]:NADP+ oxidoreductase (rxn05337_c0), EC 1.1.1.100
   NADP + D-3-Hydroxyhexanoyl-[acp] ⇌ H+ + NADPH + 3-Oxohexanoyl-[acp]  (cytosol)
   Genes: CP102277_1_605
   KEGG R04953; MetaNetX MNXR94952

9. 3-hydroxyacyl-[acyl-carrier-protein] dehydratase (n-C4:0) (rxn07981_c0), EC 4.2.1.59
   (R)-3-Hydroxyacyl-[acyl-carrier protein] ⇌ H2O + But-2-enoyl-[acyl-carrier protein]  (cytosol)

10. (3R)-3-Hydroxybutanoyl-[acyl-carrier-protein] hydro-lyase (rxn05330_c0), EC 2.3.1.85, 2.3.1.86
   D-3-Hydroxyhexanoyl-[acp] ⇌ H2O + (2E)-Hexenoyl-[acp]  (cytosol)
   Genes: CP102277_1_605
   KEGG R04954; MetaNetX MNXR94887

11. Hexanoyl-[acyl-carrier protein]:malonyl-CoA C-acyltransferase(decarboxylating, oxoacyl- and enoyl-reducing) (rxn05326_c0), EC 1.3.1.9
   H+ + NADH + (2E)-Hexenoyl-[acp] → NAD + Hexanoyl-ACP  (cytosol)
   Genes: CP102277_1_603
   KEGG R04955; MetaNetX MNXR109246

12. hexanoyl-[acyl-carrier protein]:malonyl-[acyl-carrier-protein] C-acyltransferase (decarboxylating) (rxn05350_c0), EC 2.3.1.179, 2.3.1.41
   H+ + Hexanoyl-ACP + Malonyl-acyl-carrierprotein- → CO2 + 3-oxooctanoyl-acp + ACP  (cytosol)
   Genes: CP102277_1_601 or CP102277_1_605 or CP102277_1_606
   KEGG R04957; MetaNetX MNXR109248

13. (3R)-3-Hydroxyoctanoyl-[acyl-carrier-protein]:NADP+ oxidoreductase (rxn05341_c0), EC 1.1.1.100
   NADP + (R)-3-Hydroxyoctanoyl-[acyl-carrier protein] ⇌ H+ + NADPH + 3-oxooctanoyl-acp  (cytosol)
   Genes: CP102277_1_605
   KEGG R04536; MetaNetX MNXR94953

14. (3R)-3-Hydroxypalmitoyl-[acyl-carrier-protein] hydro-lyase (rxn05332_c0), EC 2.3.1.85, 2.3.1.86
   R-3-hydroxypalmitoyl-acyl-carrierprotein- ⇌ H2O + (2E)-Hexadecenoyl-[acp]  (cytosol)
   Genes: CP102277_1_605
   KEGG R04544; MetaNetX MNXR94881

15. Hexadecanoyl-[acyl-carrier protein]:malonyl-CoA C-acyltransferase(decarboxylating, oxoacyl- and enoyl-reducing) (rxn05328_c0), EC 1.3.1.9
   H+ + NADH + (2E)-Hexadecenoyl-[acp] → NAD + hexadecanoyl-acp  (cytosol)
   Genes: CP102277_1_603
   KEGG R04969; MetaNetX MNXR109258

16. trans hexadecenoyl-[acp] reductase (rxn08392_c0), EC 1.3.1.9
   H+ + NADH + (2E)-Hexadecenoyl-[acp] → NAD + Palmitoyl-ACP  (cytosol)
   Genes: CP102277_1_603

17. 3-oxoacyl-[acyl-carrier-protein] synthase (n-C18:0) (rxn08001_c0), EC 2.3.1.179, 2.3.1.41
   H+ + Malonyl-acyl-carrierprotein- + Palmitoyl-ACP → CO2 + ACP + 3-Oxooctadecanoyl-[acyl-carrier protein]  (cytosol)
   Genes: CP102277_1_606

18. 3-oxoacyl-[acyl-carrier-protein] reductase (n-C18:0) (rxn07992_c0), EC 1.1.1.100
   H+ + NADPH + 3-Oxooctadecanoyl-[acyl-carrier protein] ⇌ NADP + R-3-Hydroxyoctadecanoyl-acyl-carrierprotein-  (cytosol)
   Genes: CP102277_1_605

19. 3-hydroxyacyl-[acyl-carrier-protein] dehydratase (n-C18:0) (rxn07979_c0), EC 4.2.1.59
   R-3-Hydroxyoctadecanoyl-acyl-carrierprotein- → H2O + trans-octadec-2-enoyl-[acyl-carrier protein]  (cytosol)
   KEGG R07764; MetaNetX MNXR94883

20. (3R)-3-Hydroxybutanoyl-[acyl-carrier-protein] hydro-lyase (rxn05334_c0), EC 2.3.1.85, 2.3.1.86
   (R)-3-Hydroxyoctanoyl-[acyl-carrier protein] → H2O + (2E)-Octenoyl-[acp]  (cytosol)
   Genes: CP102277_1_605
   KEGG R04537; MetaNetX MNXR94888

21. Octanoyl-[acyl-carrier protein]:malonyl-CoA C-acyltransferase(decarboxylating, oxoacyl- and enoyl-reducing) (rxn05325_c0), EC 1.3.1.9
   H+ + NADH + (2E)-Octenoyl-[acp] → NAD + Octanoyl-ACP  (cytosol)
   Genes: CP102277_1_603
   KEGG R04958; MetaNetX MNXR109249

22. Octanoyl-[acyl-carrier protein]:malonyl-[acyl-carrier-protein] C-acyltransferase (decarboxylating) (rxn05343_c0), EC 2.3.1.179, 2.3.1.41
   H+ + Octanoyl-ACP + Malonyl-acyl-carrierprotein- → CO2 + 3-oxodecanoyl-acp + ACP  (cytosol)
   Genes: CP102277_1_601 or CP102277_1_605 or CP102277_1_606
   KEGG R04960; MetaNetX MNXR109251

23. (3R)-3-Hydroxydecanoyl-[acyl-carrier-protein]:NADP+ oxidoreductase (rxn05338_c0), EC 1.1.1.100
   H+ + NADPH + 3-oxodecanoyl-acp → NADP + (R)-3-Hydroxydecanoyl-[acyl-carrier protein]  (cytosol)
   Genes: CP102277_1_605
   KEGG R04534; MetaNetX MNXR94941

24. (3R)-3-Hydroxybutanoyl-[acyl-carrier-protein] hydro-lyase (rxn05333_c0), EC 2.3.1.85, 2.3.1.86
   (R)-3-Hydroxydecanoyl-[acyl-carrier protein] ⇌ H2O + (2E)-Decenoyl-[acp]  (cytosol)
   Genes: CP102277_1_605
   KEGG R04535; MetaNetX MNXR94876

25. Decanoyl-[acyl-carrier protein]:malonyl-CoA C-acyltransferase(decarboxylating, oxoacyl- and enoyl-reducing) (rxn05327_c0), EC 1.3.1.9
   H+ + NADH + (2E)-Decenoyl-[acp] → NAD + Decanoyl-ACP  (cytosol)
   Genes: CP102277_1_603
   KEGG R04961; MetaNetX MNXR109252

26. Decanoyl-[acyl-carrier protein]:malonyl-[acyl-carrier-protein] C-acyltransferase (decarboxylating) (rxn05348_c0), EC 2.3.1.179, 2.3.1.41
   H+ + Decanoyl-ACP + Malonyl-acyl-carrierprotein- → CO2 + 3-oxododecanoyl-acp + ACP  (cytosol)
   Genes: CP102277_1_601 or CP102277_1_605 or CP102277_1_606
   KEGG R04963; MetaNetX MNXR109254

27. (3R)-3-Hydroxydodecanoyl-[acyl-carrier-protein]:NADP+ oxidoreductase (rxn05340_c0), EC 1.1.1.100
   NADP + D-3-Hydroxydodecanoyl-[acp] ⇌ H+ + NADPH + 3-oxododecanoyl-acp  (cytosol)
   Genes: CP102277_1_605
   KEGG R04964; MetaNetX MNXR94942

28. fatty-acyl-ACP hydrolase (rxn08433_c0), EC 3.1.2.14
   H2O + Decanoyl-ACP → H+ + ACP + Decanoate  (cytosol)
   KEGG R08158; MetaNetX MNXR111735

29. fatty-acyl-ACP hydrolase (rxn08438_c0), EC 3.1.2.14
   H2O + Octanoyl-ACP → H+ + ACP + octanoate  (cytosol)
   KEGG R08157; MetaNetX MNXR111734

30. (3R)-3-Hydroxypalmitoyl-[acyl-carrier-protein] hydro-lyase (rxn05335_c0), EC 2.3.1.85, 2.3.1.86
   HMA ⇌ H2O + (2E)-Tetradecenoyl-[acp]  (cytosol)
   Genes: CP102277_1_605
   KEGG R04568; MetaNetX MNXR94879

31. Tetradecanoyl-[acyl-carrier protein]:malonyl-CoA C-acyltransferase(decarboxylating, oxoacyl- and enoyl-reducing) (rxn05323_c0), EC 1.3.1.9
   H+ + NADH + (2E)-Tetradecenoyl-[acp] → NAD + Myristoyl-ACP  (cytosol)
   Genes: CP102277_1_603
   KEGG R04966; MetaNetX MNXR109255

32. Tetradecanoyl-[acyl-carrier protein]:malonyl-[acyl-carrier-protein] C-acyltransferase (decarboxylating) (rxn05344_c0), EC 2.3.1.179, 2.3.1.41
   H+ + Myristoyl-ACP + Malonyl-acyl-carrierprotein- → CO2 + 3-oxohexadecanoyl-acp + ACP  (cytosol)
   Genes: CP102277_1_601 or CP102277_1_605 or CP102277_1_606
   KEGG R04968; MetaNetX MNXR109257

33. (3R)-3-Hydroxypalmitoyl-[acyl-carrier-protein]:NADP+ oxidoreductase (rxn05336_c0), EC 1.1.1.100
   NADP + R-3-hydroxypalmitoyl-acyl-carrierprotein- ⇌ H+ + NADPH + 3-oxohexadecanoyl-acp  (cytosol)
   Genes: CP102277_1_605
   KEGG R04543; MetaNetX MNXR94946

34. fatty-acyl-ACP hydrolase (rxn08434_c0), EC 3.1.2.14
   H2O + Myristoyl-ACP → H+ + ACP + Myristic acid  (cytosol)
   KEGG R08159; MetaNetX MNXR111736

35. (3R)-3-Hydroxybutanoyl-[acyl-carrier protein]:NADP+ oxidoreductase (rxn05339_c0), EC 1.1.1.100
   NADP + (R)-3-Hydroxybutanoyl-[acyl-carrier protein] ⇌ H+ + NADPH + Acetoacetyl-ACP  (cytosol)
   Genes: CP102277_1_605
   KEGG R04533; MetaNetX MNXR94951

36. Acyl-[acyl-carrier-protein]:malonyl-[acyl-carrier-protein] C-acyltransferase (decarboxylating) (rxn05347_c0), EC 2.3.1.179, 2.3.1.41
   H+ + Malonyl-acyl-carrierprotein- + Acetyl-ACP → CO2 + Acetoacetyl-ACP + ACP  (cytosol)
   Genes: CP102277_1_601 or CP102277_1_605 or CP102277_1_606
   KEGG R04355; MetaNetX MNXR100912

37. 4-methyl-3-oxo-hexanoyl-ACP:NADP+ oxidoreductase (rxn05360_c0), EC 1.1.1.100
   H+ + NADPH + 4-methyl-3-oxo-hexanoyl-ACP ⇌ NADP + 4-methyl-3-hydroxy-hexanoyl-ACP  (cytosol)
   Genes: CP102277_1_605

38. 6-methyl-3-oxo-octanoyl-ACP:NADP+ oxidoreductase (rxn05364_c0), EC 1.1.1.100
   H+ + NADPH + 6-methyl-3-oxo-octanoyl-ACP ⇌ NADP + 6-methyl-3-hydroxy-octanoyl-ACP  (cytosol)
   Genes: CP102277_1_605

39. 8-methyl-3-oxo-decanoyl-ACP:NADP+ oxidoreductase (rxn05368_c0), EC 1.1.1.100
   H+ + NADPH + 8-methyl-3-oxo-decanoyl-ACP ⇌ NADP + 8-methyl-3-hydroxy-decanoyl-ACP  (cytosol)
   Genes: CP102277_1_605

40. 10-methyl-3-oxo-dodecanoyl-ACP:NADP+ oxidoreductase (rxn05372_c0), EC 1.1.1.100
   H+ + NADPH + 10-methyl-3-oxo-dodecanoyl-ACP ⇌ NADP + 10-methyl-3-hydroxy-dodecanoyl-ACP  (cytosol)
   Genes: CP102277_1_605

41. 12-methyl-3-oxo-tetra-decanoyl-ACP:NADP+ oxidoreductase (rxn05376_c0), EC 1.1.1.100
   H+ + NADPH + 12-methyl-3-oxo-tetra-decanoyl-ACP ⇌ NADP + 12-methyl-3-hydroxy-tetra-decanoyl-ACP  (cytosol)
   Genes: CP102277_1_605

42. 14-methyl-3-oxo-hexa-decanoyl-ACP:NADP+ oxidoreductase (rxn05380_c0), EC 1.1.1.100
   H+ + NADPH + 14-methyl-3-oxo-hexa-decanoyl-ACP ⇌ NADP + 14-methyl-3-hydroxy-hexa-decanoyl-ACP  (cytosol)
   Genes: CP102277_1_605

43. 5-methyl-3-oxo-hexanoyl-ACP:NADP+ oxidoreductase (rxn05385_c0), EC 1.1.1.100
   H+ + NADPH + 5-methyl-3-oxo-hexanoyl-ACP ⇌ NADP + 5-methyl-3-hydroxy-hexanoyl-ACP  (cytosol)
   Genes: CP102277_1_605

44. 7-methyl-3-oxo-octanoyl-ACP:NADP+ oxidoreductase (rxn05389_c0), EC 1.1.1.100
   H+ + NADPH + 7-methyl-3-oxo-octanoyl-ACP ⇌ NADP + 7-methyl-3-hydroxy-octanoyl-ACP  (cytosol)
   Genes: CP102277_1_605

45. 9-methyl-3-oxo-decanoyl-ACP:NADP+ oxidoreductase (rxn05393_c0), EC 1.1.1.100
   H+ + NADPH + 9-methyl-3-oxo-decanoyl-ACP ⇌ NADP + 9-methyl-3-hydroxy-decanoyl-ACP  (cytosol)
   Genes: CP102277_1_605

46. 11-methyl-3-oxo-dodecanoyl-ACP:NADP+ oxidoreductase (rxn05397_c0), EC 1.1.1.100
   H+ + NADPH + 11-methyl-3-oxo-dodecanoyl-ACP ⇌ NADP + 11-methyl-3-hydroxy-dodecanoyl-ACP  (cytosol)
   Genes: CP102277_1_605

47. 13-methyl-3-oxo-tetra-decanoyl-ACP:NADP+ oxidoreductase (rxn05401_c0), EC 1.1.1.100
   H+ + NADPH + 13-methyl-3-oxo-tetra-decanoyl-ACP ⇌ NADP + 13-methyl-3-hydroxy-tetra-decanoyl-ACP  (cytosol)
   Genes: CP102277_1_605

48. 15-methyl-3-oxo-hexa-decanoyl-ACP:NADP+ oxidoreductase (rxn05405_c0), EC 1.1.1.100
   H+ + NADPH + 15-methyl-3-oxo-hexa-decanoyl-ACP ⇌ NADP + 15-methyl-3-hydroxy-hexa-decanoyl-ACP  (cytosol)
   Genes: CP102277_1_605

49. 4-methyl-3-oxo-pentanoyl-ACP:NADP+ oxidoreductase (rxn05410_c0), EC 1.1.1.100
   H+ + NADPH + 4-methyl-3-oxo-pentanoyl-ACP ⇌ NADP + 4-methyl-3-hydroxy-pentanoyl-ACP  (cytosol)
   Genes: CP102277_1_605

50. 6-methyl-3-oxo-heptanoyl-ACP:NADP+ oxidoreductase (rxn05414_c0), EC 1.1.1.100
   H+ + NADPH + 6-methyl-3-oxo-heptanoyl-ACP ⇌ NADP + 6-methyl-3-hydroxy-heptanoyl-ACP  (cytosol)
   Genes: CP102277_1_605

51. 8-methyl-3-oxo-nonanoyl-ACP:NADP+ oxidoreductase (rxn05418_c0), EC 1.1.1.100
   H+ + NADPH + 8-methyl-3-oxo-nonanoyl-ACP ⇌ NADP + 8-methyl-3-hydroxy-nonanoyl-ACP  (cytosol)
   Genes: CP102277_1_605

52. 10-methyl-3-oxo-undecanoyl-ACP:NADP+ oxidoreductase (rxn05422_c0), EC 1.1.1.100
   H+ + NADPH + 10-methyl-3-oxo-undecanoyl-ACP ⇌ NADP + 10-methyl-3-hydroxy-undecanoyl-ACP  (cytosol)
   Genes: CP102277_1_605

53. 12-methyl-3-oxo-tridecanoyl-ACP:NADP+ oxidoreductase (rxn05426_c0), EC 1.1.1.100
   H+ + NADPH + 12-methyl-3-oxo-tridecanoyl-ACP ⇌ NADP + 12-methyl-3-hydroxy-tridecanoyl-ACP  (cytosol)
   Genes: CP102277_1_605

54. 14-methyl-3-oxo-pentadecanoyl-ACP:NADP+ oxidoreductase (rxn05430_c0), EC 1.1.1.100
   H+ + NADPH + 14-methyl-3-oxo-pentadecanoyl-ACP ⇌ NADP + 14-methyl-3-hydroxy-pentadecanoyl-ACP  (cytosol)
   Genes: CP102277_1_605

55. 3-Hydroxyoctodecanoyl-ACP:NADP+ oxidoreductase (rxn05461_c0), EC 1.1.1.100
   H+ + NADPH + 3-Oxooctodecanoyl-ACP ⇌ NADP + 3-Hydroxyoctodecanoyl-ACP  (cytosol)
   Genes: CP102277_1_605

56. acyl-[acyl-carrier-protein]:NAD+ oxidoreductase (rxn05994_c0), EC 1.3.1.9
   H+ + NADH + trans-2,3-Dehydroacyl-[acyl-carrier protein] → NAD + Acyl-[acyl-carrier protein]  (cytosol)
   Genes: CP102277_1_603
   KEGG R01403; MetaNetX MNXR106970

57. (3R)-3-Hydroxypalmitoyl-[acyl-carrier protein] hydro-lyase (rxn06698_c0), EC 4.2.1.59
   R-3-hydroxypalmitoyl-acyl-carrierprotein- ⇌ H2O + 2-Hexadecenoyl-[acyl-carrier protein]  (cytosol)

58. rxn07579 (rxn07579_c0), EC 1.3.1.9
   H+ + NADH + (2E)-Octadecenoyl-[acp] → NAD + Stearoyl-[acyl-carrier protein]  (cytosol)
   Genes: CP102277_1_603
   KEGG R07765; MetaNetX MNXR111353

59. RXN-9548 (rxn34724_c0), EC 3.1.2.14
   H2O + Stearoyl-[acyl-carrier protein] → H+ + ACP + ocdca  (cytosol)

60. 3-oxoacyl-[acyl-carrier-protein] synthase (n-C12:1) (rxn07997_c0), EC 2.3.1.179, 2.3.1.41
   H+ + Malonyl-acyl-carrierprotein- + cis-dec-3-enoyl-[acyl-carrier protein] → CO2 + ACP + 3-oxo-cis-dodec-5-enoyl-[acyl-carrier protein]  (cytosol)
   Genes: CP102277_1_606

61. 3-oxoacyl-[acyl-carrier-protein] reductase (n-C12:1) (rxn07987_c0), EC 1.1.1.100
   H+ + NADPH + 3-oxo-cis-dodec-5-enoyl-[acyl-carrier protein] ⇌ NADP + (R)-3-hydroxy-cis-dodec-5-enoyl-[acyl-carrier protein]  (cytosol)
   Genes: CP102277_1_605

62. 3-hydroxyacyl-[acyl-carrier-protein] dehydratase (n-C12:1) (rxn07976_c0), EC 4.2.1.59
   (R)-3-hydroxy-cis-dodec-5-enoyl-[acyl-carrier protein] → H2O + trans-3-cis-5-dodecenoyl-[acyl-carrier protein]  (cytosol)

63. enoyl-[acyl-carrier-protein] reductase (NADH) (n-C12:1) (rxn08386_c0), EC 1.3.1.9
   H+ + NADH + trans-3-cis-5-dodecenoyl-[acyl-carrier protein] ⇌ NAD + cis-dodec-5-enoyl-[acyl-carrier protein]  (cytosol)
   Genes: CP102277_1_603

64. 3-oxoacyl-[acyl-carrier-protein] synthase (n-C14:1) (rxn07998_c0), EC 2.3.1.179, 2.3.1.41
   H+ + Malonyl-acyl-carrierprotein- + cis-dodec-5-enoyl-[acyl-carrier protein] → CO2 + ACP + 3-oxo-cis-myristol-7-eoyl-[acyl-carrier protein]  (cytosol)
   Genes: CP102277_1_606

65. 3-oxoacyl-[acyl-carrier-protein] reductase (n-C14:1) (rxn07989_c0), EC 1.1.1.100
   H+ + NADPH + 3-oxo-cis-myristol-7-eoyl-[acyl-carrier protein] ⇌ NADP + (R)-3-hydroxy-cis-myristol-7-eoyl-[acyl-carrier protein]  (cytosol)
   Genes: CP102277_1_605

66. 3-hydroxyacyl-[acyl-carrier-protein] dehydratase (n-C14:1) (rxn07977_c0), EC 4.2.1.59
   (R)-3-hydroxy-cis-myristol-7-eoyl-[acyl-carrier protein] → H2O + trans-3-cis-7-myristoleoyl-[acyl-carrier protein]  (cytosol)

67. enoyl-[acyl-carrier-protein] reductase (NADH) (n-C14:1) (rxn08390_c0), EC 1.3.1.9
   H+ + NADH + trans-3-cis-7-myristoleoyl-[acyl-carrier protein] ⇌ NAD + Tetradecenoyl-ACP  (cytosol)
   Genes: CP102277_1_603

68. 3-oxoacyl-[acyl-carrier-protein] synthase (n-C16:1) (rxn08000_c0), EC 2.3.1.179, 2.3.1.41
   H+ + Malonyl-acyl-carrierprotein- + Tetradecenoyl-ACP → CO2 + ACP + 3-oxo-cis-palm-9-eoyl-[acyl-carrier protein]  (cytosol)
   Genes: CP102277_1_606

69. 3-oxoacyl-[acyl-carrier-protein] reductase (n-C16:1) (rxn07991_c0), EC 1.1.1.100
   H+ + NADPH + 3-oxo-cis-palm-9-eoyl-[acyl-carrier protein] ⇌ NADP + (R)-3-hydroxy-cis-palm-9-eoyl-[acyl-carrier protein]  (cytosol)
   Genes: CP102277_1_605

70. 3-hydroxyacyl-[acyl-carrier-protein] dehydratase (n-C16:1) (rxn07978_c0), EC 4.2.1.59
   (R)-3-hydroxy-cis-palm-9-eoyl-[acyl-carrier protein] → H2O + trans-3-cis-9-palmitoleoyl-[acyl-carrier protein]  (cytosol)

71. enoyl-[acyl-carrier-protein] reductase (NADH) (n-C16:1) (rxn08394_c0), EC 1.3.1.9
   H+ + NADH + trans-3-cis-9-palmitoleoyl-[acyl-carrier protein] ⇌ NAD + Hexadecenoyl-ACP  (cytosol)
   Genes: CP102277_1_603

72. 3-oxoacyl-[acyl-carrier-protein] synthase (n-C18:1) (rxn08002_c0), EC 2.3.1.179, 2.3.1.41
   H+ + Malonyl-acyl-carrierprotein- + Hexadecenoyl-ACP → CO2 + ACP + 3-oxo-cis-vacc-11-enoyl-[acyl-carrier protein]  (cytosol)
   Genes: CP102277_1_606

73. 3-oxoacyl-[acyl-carrier-protein] reductase (n-C18:1) (rxn07993_c0), EC 1.1.1.100
   H+ + NADPH + 3-oxo-cis-vacc-11-enoyl-[acyl-carrier protein] ⇌ NADP + (R)-3-hydroxy-cis-vacc-11-enoyl-[acyl-carrier protein]  (cytosol)
   Genes: CP102277_1_605

74. 3-hydroxyacyl-[acyl-carrier-protein] dehydratase (n-C18:1) (rxn07980_c0), EC 4.2.1.59
   (R)-3-hydroxy-cis-vacc-11-enoyl-[acyl-carrier protein] → H2O + trans-3-cis-11-vacceoyl-[acyl-carrier protein]  (cytosol)

75. enoyl-[acyl-carrier-protein] reductase (NADH) (n-C18:1) (rxn08398_c0), EC 1.3.1.9
   H+ + NADH + trans-3-cis-11-vacceoyl-[acyl-carrier protein] ⇌ NAD + Octadecenoyl-ACP  (cytosol)
   Genes: CP102277_1_603

76. fatty-acyl-ACP hydrolase (rxn09456_c0), EC 3.1.2.14
   H2O + Octadecanoyl-ACP → H+ + ACP + ocdca  (cytosol)

77. b-ketoacyl synthetase (Iso-C14:0) (rxn13667_c0), EC 2.3.1.179, 2.3.1.41
   12 H+ + 8 NADPH + 4 Malonyl-acyl-carrierprotein- + Iso-C6:0 ACP → 4 H2O + 4 CO2 + 8 NADP + 4 ACP + Iso-C14:0 ACP  (cytosol)
   Genes: CP102277_1_606

78. b-ketoacyl synthetase (Iso-C15:0) (rxn13668_c0), EC 2.3.1.179, 2.3.1.41
   12 H+ + 8 NADPH + 4 Malonyl-acyl-carrierprotein- + Iso-C7:0 ACP → 4 H2O + 4 CO2 + 8 NADP + 4 ACP + iso-C15:0 ACP  (cytosol)
   Genes: CP102277_1_606

79. b-ketoacyl synthetase (C15:0) (rxn13669_c0), EC 2.3.1.179, 2.3.1.41
   15 H+ + 10 NADPH + 5 Malonyl-acyl-carrierprotein- + Fatty Acid (n-C5:0 ACP) → 5 H2O + 5 CO2 + 10 NADP + 5 ACP + pentadecanoyl-ACP (n-C15:0ACP)  (cytosol)
   Genes: CP102277_1_606

80. b-ketoacyl synthetase (Iso-C16:0) (rxn13671_c0), EC 2.3.1.179, 2.3.1.41
   15 H+ + 10 NADPH + 5 Malonyl-acyl-carrierprotein- + Iso-C6:0 ACP → 5 H2O + 5 CO2 + 10 NADP + 5 ACP + Iso-C16:0 ACP  (cytosol)
   Genes: CP102277_1_606

81. b-ketoacyl synthetase (C17:0) (rxn13673_c0), EC 2.3.1.179, 2.3.1.41
   18 H+ + 12 NADPH + 6 Malonyl-acyl-carrierprotein- + Fatty Acid (n-C5:0 ACP) → 6 H2O + 6 CO2 + 12 NADP + 6 ACP + heptadecanoyl-ACP (n-C17:0ACP)  (cytosol)
   Genes: CP102277_1_606